bin66.mdl (vicru93/Community-scale-metabolic-modelling-in-AD): methanofuran biosynthesis
Organism: an organism or community that the file does not name
6 reactions and 5 genes.
The model file names no subsystems; reactions are grouped by the subsystem or pathway that their identifiers have in BiGG, VMH, KEGG or MetaCyc, so a group may be only a fragment of its pathway.

- 2 Glyceraldehyde3-phosphate → 2 H2O + Phosphate + (4-formyl-2-furyl)methyl phosphate in the cytosol. [c0] (EC 4.2.3.153), encoded by A12_bin66_Anotacion_Arquea.CDS.1615.
- L-Alanine + (4-formyl-2-furyl)methyl phosphate → Pyruvate + 2-methylamine-furan phosphate in the cytosol. rxn47122_c0 (EC 2.6.1.108), no gene assigned.
- ATP + H+ + 2-methylamine-furan phosphate ⇌ ADP + 5-(aminomethyl)-3-furanmethanol diphosphate in the cytosol. [c0] (EC 2.7.4.31), encoded by A12_bin66_Anotacion_Arquea.CDS.1194_mRNA and A12_bin66_Anotacion_Arquea.CDS.1194.
- (2S)-2-azaniumyl-5-{[2-(4-hydroxyphenyl)ethyl]amino}-5-oxopentanoate + 5-(aminomethyl)-3-furanmethanol diphosphate → PPi + H+ + (2S)-2-azaniumyl-5-{[2-(4-{[5-(azaniumylmethyl)furan-3-yl]methoxy}phenyl)ethyl]amino}-5-oxopentanoate in the cytosol. [c0] (EC 2.5.1.131), encoded by A12_bin66_Anotacion_Arquea.CDS.1469 and A12_bin66_Anotacion_Arquea.CDS.1469_mRNA.
- 2 L-Glutamate + (2S)-2-azaniumyl-5-{[2-(4-{[5-(azaniumylmethyl)furan-3-yl]methoxy}phenyl)ethyl]amino}-5-oxopentanoate → 2 H2O + methanofuran b in the cytosol. rxn42902_c0, no gene assigned.
- ATP + L-Glutamate + Tyramine → ADP + Phosphate + H+ + (2S)-2-azaniumyl-5-{[2-(4-hydroxyphenyl)ethyl]amino}-5-oxopentanoate in the cytosol. rxn47516_c0 (EC 6.3.4.24), no gene assigned.